Pathway: Mycolic acid biosynthesis - Helicobacter pylori Shi169
KEGG pathway hhq00074
Organism: Helicobacter pylori Shi169 (Prokaryotes > Bacteria > Campylobacterota > Helicobacter)
Projected from a reference pathway through KEGG orthologs, so not all of it need apply to this organism.
Only part of this genome's gene assignments is listed here.
Class: Metabolism > Lipid metabolism

Reactions:
  Malonyl-CoA + Acyl-carrier protein => Malonyl-[acyl-carrier protein]. Malonyl-CoA + Acyl-carrier protein <=> CoA + Malonyl-[acyl-carrier protein] (R01626, EC 2.3.1.39). Catalysed by [acyl-carrier-protein] S-malonyltransferase: HPSH169_00430.
  Apo-[acyl-carrier protein] => Acyl-carrier protein. CoA + Apo-[acyl-carrier protein] <=> Adenosine 3',5'-bisphosphate + Acyl-carrier protein (R01625, EC 2.7.8.7). Catalysed by holo-[acyl-carrier protein] synthase: acpS (HPSH169_04140).
